# Cardiolipin Biosynthesis CL(a-13:0/i-20:0/i-20:0/i-20:0) (SMP0048098, PW049004)

Organism: Homo sapiens
Category: Disease

## Description
Cardiolipin (CL) is an important component of the inner mitochondrial membrane where it constitutes about 20% of the total lipid composition. It is essential for the optimal function of numerous enzymes that are involved in mitochondrial energy metabolism. (Wikipedia) Cardiolipin biosynthesis occurs mainly in the mitochondria, but there also exists an alternative synthesis route for CDP-diacylglycerol that takes place in the endoplasmic reticulum. This second route may supplement this pathway. All membrane-localized enzymes are coloured dark green in the image. First, dihydroxyacetone phosphate (or glycerone phosphate) from glycolysis is used by the cytosolic enzyme glycerol-3-phosphate dehydrogenase [NAD(+)] to synthesize sn-glycerol 3-phosphate. Second, the mitochondrial outer membrane enzyme glycerol-3-phosphate acyltransferase esterifies an acyl-group to the sn-1 position of sn-glycerol 3-phosphate to form 1-acyl-sn-glycerol 3-phosphate (lysophosphatidic acid or LPA). Third, the enzyme 1-acyl-sn-glycerol-3-phosphate acyltransferase converts LPA into phosphatidic acid (PA or 1,2-diacyl-sn-glycerol 3-phosphate) by esterifying an acyl-group to the sn-2 position of the glycerol backbone. PA is then transferred to the inner mitochondrial membrane to continue cardiolipin synthesis. Fourth, magnesium-dependent phosphatidate cytidylyltransferase catalyzes the conversion of PA into CDP-diacylglycerol. Fifth, CDP-diacylglycerol--glycerol-3-phosphate 3-phosphatidyltransferase synthesizes phosphatidylglycerophosphate (PGP). Sixth, phosphatidylglycerophosphatase and protein-tyrosine phosphatase dephosphorylates PGP to form phosphatidylglycerol (PG). Last, cardiolipin synthase catalyzes the synthesis of cardiolipin by transferring a phosphatidyl group from a second CDP-diacylglycerol to PG. It requires a divalent metal cation cofactor. Newly synthesized cardiolipins undergo remodeling, a process carried out by the enzyme tafazzin. A mutated tafazzin gene disrupts this post-synthetic remodeling and causes Barth syndrome (BTHS), an X-linked human disease (PMID: 16973164). BTHS patients seem to lack acyl specificity and consequently, many potential cardiolipin species can exist (PMID: 16226238).

## Reactions
1. NADH + Dihydroxyacetone phosphate + Hydrogen Ion => NAD + Glycerol 3-phosphate; catalysed by Glycerol-3-phosphate dehydrogenase [NAD(+)], cytoplasmic (GPD1)
2. Anteisotridecanoyl-CoA + Glycerol 3-phosphate => Coenzyme A + LPA(a-13:0/0:0); catalysed by Glycerol-3-phosphate acyltransferase 1, mitochondrial (GPAM)
3. LPA(a-13:0/0:0) + Isoeicosanoyl-CoA => Coenzyme A + PA(a-13:0/i-20:0); catalysed by 1-acyl-sn-glycerol-3-phosphate acyltransferase epsilon (AGPAT5)
4. Cytidine triphosphate + PA(a-13:0/i-20:0) => CDP-DG(a-13:0/i-20:0) + Pyrophosphate; catalysed by Phosphatidate cytidylyltransferase 2 (CDS2); EC 2.7.7.41
5. CDP-DG(a-13:0/i-20:0) + Glycerol 3-phosphate => Cytidine monophosphate + PGP(a-13:0/i-20:0); catalysed by CDP-diacylglycerol--glycerol-3-phosphate 3-phosphatidyltransferase, mitochondrial (PGS1); EC 2.7.8.5
6. Water + PGP(a-13:0/i-20:0) => PG(a-13:0/i-20:0) + Phosphate; catalysed by Phosphatidylglycerophosphatase and protein-tyrosine phosphatase 1 (PTPMT1)
7. PG(a-13:0/i-20:0) + CDP-DG(i-20:0/i-20:0) => Cytidine monophosphate + CL(a-13:0/i-20:0/i-20:0/i-20:0); catalysed by Cardiolipin synthase (CRLS1)

## Linked pathways
Glycolysis via Dihydroxyacetone phosphate

## Proteins
Phosphatidate cytidylyltransferase 2 (CDS2, O95674); Cardiolipin synthase (CRLS1, Q9UJA2); CDP-diacylglycerol--glycerol-3-phosphate 3-phosphatidyltransferase, mitochondrial (PGS1, Q32NB8); Glycerol-3-phosphate acyltransferase 1, mitochondrial (GPAM, Q9HCL2); Glycerol-3-phosphate dehydrogenase [NAD(+)], cytoplasmic (GPD1, P21695); Phosphatidylglycerophosphatase and protein-tyrosine phosphatase 1 (PTPMT1, Q8WUK0); 1-acyl-sn-glycerol-3-phosphate acyltransferase epsilon (AGPAT5, Q9NUQ2)

## Metabolites
Anteisotridecanoyl-CoA; CDP-DG(a-13:0/i-20:0); CDP-DG(i-20:0/i-20:0); CL(a-13:0/i-20:0/i-20:0/i-20:0); Coenzyme A; Cytidine monophosphate; Cytidine triphosphate; Dihydroxyacetone phosphate; Glycerol 3-phosphate; Hydrogen Ion; Isoeicosanoyl-CoA; LPA(a-13:0/0:0); NAD; NADH; PA(a-13:0/i-20:0); PG(a-13:0/i-20:0); PGP(a-13:0/i-20:0); Phosphate; Pyrophosphate; Water

## References
PMID 16678169, PMID 21173190, PMID 22409430, PMID 18238778, PMID 16460752, PMID 24549054, PMID 7772607, PMID 14702039, PMID 17974005